A KEGG organism pathway
Organism: Escherichia coli O157:H7 TW14359 (EHEC) (Prokaryotes > Bacteria > Enterobacteria > Escherichia)
Projected from a reference pathway through KEGG orthologs, so not all of it need apply to this organism.

## Reaction sequence 1
1. Phosphatidate => CDP-diacylglycerol. CTP + Phosphatidate <=> Diphosphate + CDP-diacylglycerol (R01799, EC 2.7.7.41). Catalysed by phosphatidate cytidylyltransferase: cdsA (ECSP_0174), ynbB (ECSP_1887).
2. CDP-diacylglycerol => Phosphatidylserine. CDP-diacylglycerol + L-Serine <=> CMP + Phosphatidylserine (R01800, EC 2.7.8.8). Catalysed by CDP-diacylglycerol---serine O-phosphatidyltransferase: pssA (ECSP_3532).
3. Phosphatidylserine => Phosphatidylethanolamine. Phosphatidylserine <=> Phosphatidylethanolamine + CO2 (R02055, EC 4.1.1.65). Catalysed by phosphatidylserine decarboxylase: psd (ECSP_5260).

## Further reactions
  1,2-Diacyl-sn-glycerol => Phosphatidate. ATP + 1,2-Diacyl-sn-glycerol <=> ADP + Phosphatidate (R02240, EC 2.7.1.107). Catalysed by diacylglycerol kinase (ATP): ECSP_1245, dgkA (ECSP_5120).
  Phosphatidylcholine => 1-Acyl-sn-glycero-3-phosphocholine. Phosphatidylcholine + H2O <=> 1-Acyl-sn-glycero-3-phosphocholine + Fatty acid (R01315, EC 3.1.1.4). Catalysed by phospholipase A1/A2: pldA (ECSP_4876).
  Phosphatidylcholine => 2-Acyl-sn-glycero-3-phosphocholine. Phosphatidylcholine + H2O <=> 2-Acyl-sn-glycero-3-phosphocholine + Fatty acid (R01316, EC 3.1.1.32). Catalysed by phospholipase A1/A2: pldA.
  sn-Glycero-3-phosphocholine => sn-Glycerol 3-phosphate + Choline. sn-Glycero-3-phosphocholine + H2O <=> Choline + sn-Glycerol 3-phosphate (R01030, EC 3.1.4.46). Catalysed by glycerophosphoryl diester phosphodiesterase: glpQ (ECSP_3114), ugpQ (ECSP_4401).
  sn-Glycerol 3-phosphate <=> Glycerone phosphate. sn-Glycerol 3-phosphate + NAD+ <=> Glycerone phosphate + NADH + H+ (R00842, EC 1.1.1.94). Catalysed by glycerol-3-phosphate dehydrogenase (NAD(P)+): gpsA (ECSP_4605).
  1-Acyl-sn-glycerol 3-phosphate => Phosphatidate. Phosphatidate + CoA <=> 1-Acyl-sn-glycerol 3-phosphate + Acyl-CoA (R02241, EC 2.3.1.51). Catalysed by 1-acyl-sn-glycerol-3-phosphate acyltransferase: plsC (ECSP_3994).
  sn-Glycerol 3-phosphate <=> Glycerone phosphate. sn-Glycerol 3-phosphate + NADP+ <=> Glycerone phosphate + NADPH + H+ (R00844, EC 1.1.1.94). Catalysed by glycerol-3-phosphate dehydrogenase (NAD(P)+): gpsA.
  sn-Glycerol 3-phosphate <=> Glycerone phosphate. sn-Glycerol 3-phosphate + FAD <=> Glycerone phosphate + FADH2 (R00848, EC 1.1.5.3). Catalysed by glycerol-3-phosphate dehydrogenase: glpA (ECSP_3116), glpD (ECSP_4378); glycerol-3-phosphate dehydrogenase subunit B: glpB (ECSP_3117); glycerol-3-phosphate dehydrogenase subunit C: glpC (ECSP_3118).
  sn-Glycerol 3-phosphate => 1-Acyl-sn-glycerol 3-phosphate. sn-Glycerol 3-phosphate + Acyl-CoA <=> 1-Acyl-sn-glycerol 3-phosphate + CoA (R00851, EC 2.3.1.15). Catalysed by glycerol-3-phosphate O-acyltransferase: plsB (ECSP_5119).
  sn-Glycerol 3-phosphate => 1-Acyl-sn-glycerol 3-phosphate. Acyl phosphate + sn-Glycerol 3-phosphate <=> 1-Acyl-sn-glycerol 3-phosphate + Orthophosphate (R12241, EC 2.3.1.275). Catalysed by acyl phosphate:glycerol-3-phosphate acyltransferase: ygiH (ECSP_4032).
  Phosphatidylserine => 2-Acyl-sn-glycero-3-phosphoserine. Phosphatidylserine + H2O <=> 2-Acyl-sn-glycero-3-phosphoserine + Fatty acid (R04034, EC 3.1.1.32). Catalysed by phospholipase A1/A2: pldA.
  Ethanolamine <=> Acetaldehyde. Ethanolamine <=> Acetaldehyde + Ammonia (R00749, EC 4.3.1.7). Catalysed by ethanolamine ammonia-lyase large subunit: eutB (ECSP_3388); ethanolamine ammonia-lyase small subunit: eutC (ECSP_3387); ethanolamine utilization protein EutA: ECSP_3389.
  Phosphatidylethanolamine => 1-Acyl-sn-glycero-3-phosphoethanolamine. Phosphatidylethanolamine + H2O <=> 1-Acyl-sn-glycero-3-phosphoethanolamine + Fatty acid (R02053, EC 3.1.1.4). Catalysed by phospholipase A1/A2: pldA.
  sn-Glycero-3-phosphoethanolamine => Ethanolamine + sn-Glycerol 3-phosphate. sn-Glycero-3-phosphoethanolamine + H2O <=> Ethanolamine + sn-Glycerol 3-phosphate (R01470, EC 3.1.4.46). Catalysed by glycerophosphoryl diester phosphodiesterase: glpQ, ugpQ.
  Phosphatidylethanolamine => 2-Acyl-sn-glycero-3-phosphoethanolamine. Phosphatidylethanolamine + H2O <=> 2-Acyl-sn-glycero-3-phosphoethanolamine + Fatty acid (R02054, EC 3.1.1.32). Catalysed by phospholipase A1/A2: pldA.
  2-Acyl-sn-glycero-3-phosphoethanolamine => Phosphatidylethanolamine. Acyl-[acyl-carrier protein] + 2-Acyl-sn-glycero-3-phosphoethanolamine <=> Acyl-carrier protein + Phosphatidylethanolamine (R04864, EC 2.3.1.40). Catalysed by acyl-[acyl-carrier-protein]-phospholipid O-acyltransferase / long-chain-fatty-acid--[acyl-carrier-protein] ligase: aas (ECSP_3789).
  CDP-diacylglycerol => Phosphatidate. CDP-diacylglycerol + H2O <=> CMP + Phosphatidate (R01797, EC 3.6.1.26). Catalysed by CDP-diacylglycerol pyrophosphatase: cdh (ECSP_4981).
  CDP-diacylglycerol => Phosphatidylglycerophosphate. CDP-diacylglycerol + sn-Glycerol 3-phosphate <=> CMP + Phosphatidylglycerophosphate (R01801, EC 2.7.8.5). Catalysed by CDP-diacylglycerol---glycerol-3-phosphate 3-phosphatidyltransferase: pgsA (ECSP_2516).
  Phosphatidylglycerophosphate => Phosphatidylglycerol. Phosphatidylglycerophosphate + H2O <=> Phosphatidylglycerol + Orthophosphate (R02029, EC 3.1.3.27). Catalysed by phosphatidylglycerophosphatase A: pgpA (ECSP_0485); phosphatidylglycerophosphatase B: pgpB (ECSP_1798); phosphatidylglycerophosphatase C: yfhB (ECSP_3504).
  Phosphatidylglycerol => Cardiolipin. 2 Phosphatidylglycerol <=> Cardiolipin + Glycerol (R07390, EC 2.7.8.-). Catalysed by cardiolipin synthase A/B: ybhO (ECSP_0885), cls (ECSP_1641).
  Phosphatidylglycerol => Cardiolipin. Phosphatidylglycerol + Phosphatidylethanolamine <=> Cardiolipin + Ethanolamine (R11062, EC 2.7.8.-). Catalysed by cardiolipin synthase C: ymdC (ECSP_1348).

## Other genes on the map
  pldB (ECSP_4880): lysophospholipase L(2) [K01048; EC 3.1.1.5]

This pathway is Glycerophospholipid metabolism - Escherichia coli O157:H7 TW14359 (EHEC).
KEGG pathway etw00564
Class: Metabolism > Lipid metabolism

## Modules complete in this genome
  Phosphatidylethanolamine (PE) biosynthesis, PA => PS => PE (M00093)
